RBA model of The Consensus Genome-Scale Metabolic Model of Yeast (SchubertP/DeleteriousGenes): Reactions with no subsystem (part 9 of 84)
Organism: Saccharomyces cerevisiae S288C
5178 reactions and 1384 genes.

reaction | equation | compartment | EC | gene rule | PMID
PROD_YBR281C: production reaction for YBR281C (µmol) | 0.036 Ala-tRNA(Ala) + 1.756 GTP + 2.634 H2O + 0.011 Cys-tRNA(Cys) + 0.047 Asp-tRNA(Asp) + 0.054 Glu-tRNA(Glu) + 0.035 Phe-tRNA(Phe) + 0.057 Gly-tRNA(Gly) + 0.02 His-tRNA(His) + 0.073 Ile-tRNA(Ile) + 0.051 Lys-tRNA(Lys) + 0.092 Leu-tRNA(Leu) + 0.008 Met-tRNA(Met) + 0.057 Asn-tRNA(Asn) + 0.029 Pro-tRNA(Pro) + 0.041 Gln-tRNA(Gln) + 0.025 Arg-tRNA(Arg) + 0.093 Ser-tRNA(Ser) + 0.053 Thr-tRNA(Thr) + 0.053 Val-tRNA(Val) + 0.016 Trp-tRNA(Trp) + 0.027 Tyr-tRNA(Tyr) + 0.002 Zn(2+) + 0.878 ATP → 0.036 tRNA(Ala) + 1.756 GDP + 2.634 phosphate + 3.512 H+ + 0.011 tRNA(Cys) + 0.047 tRNA(Asp) + 0.054 tRNA(Glu) + 0.035 tRNA(Phe) + 0.057 tRNA(Gly) + 0.02 tRNA(His) + 0.073 tRNA(Ile) + 0.051 tRNA(Lys) + 0.092 tRNA(Leu) + 0.008 tRNA(Met) + 0.057 tRNA(Asn) + 0.029 tRNA(Pro) + 0.041 tRNA(Gln) + 0.025 tRNA(Arg) + 0.093 tRNA(Ser) + 0.053 tRNA(Thr) + 0.053 tRNA(Val) + 0.016 tRNA(Trp) + 0.027 tRNA(Tyr) + 0.878 capacity pm_translation + 0.878 ADP + 0.0439 capacity pm_folding + macromolecule YBR281C (P38149) | cytoplasm | - | - | -
V_EC_GTHRDH_syn: GTHRDH_syn_enzyme concentration (µmol) | 4 macromolecule YBR281C (P38149) [cytoplasm] + 2 macromolecule YNL191W (P53871) [cytoplasm] + 0.013032 fwd efficiency GTHRDH_syn_enzyme [cytoplasm] → 4.226 compartment density for c [cytoplasm] + 4.226 compartment density for cell [cell] | several | - | DUG2 and DUG3 | -
PROD_YBR282W: production reaction for YBR282W (µmol) | 0.004 Ala-tRNA(Ala) [cytoplasm] + 0.292 GTP [cytoplasm] + 0.584 H2O [cytoplasm] + 0.001 Cys-tRNA(Cys) [cytoplasm] + 0.004 Asp-tRNA(Asp) [cytoplasm] + 0.006 Glu-tRNA(Glu) [cytoplasm] + 0.006 Phe-tRNA(Phe) [cytoplasm] + 0.016 Gly-tRNA(Gly) [cytoplasm] + 0.002 His-tRNA(His) [cytoplasm] + 0.006 Ile-tRNA(Ile) [cytoplasm] + 0.018 Lys-tRNA(Lys) [cytoplasm] + 0.01 Leu-tRNA(Leu) [cytoplasm] + 0.003 Met-tRNA(Met) [cytoplasm] + 0.008 Asn-tRNA(Asn) [cytoplasm] + 0.009 Pro-tRNA(Pro) [cytoplasm] + 0.004 Gln-tRNA(Gln) [cytoplasm] + 0.009 Arg-tRNA(Arg) [cytoplasm] + 0.009 Ser-tRNA(Ser) [cytoplasm] + 0.011 Thr-tRNA(Thr) [cytoplasm] + 0.01 Val-tRNA(Val) [cytoplasm] + 0.002 Trp-tRNA(Trp) [cytoplasm] + 0.008 Tyr-tRNA(Tyr) [cytoplasm] + 0.292 ATP [cytoplasm] + 0.146 ATP [mitochondrion] + 0.146 H2O [mitochondrion] → 0.004 tRNA(Ala) [cytoplasm] + 0.292 GDP [cytoplasm] + 0.584 phosphate [cytoplasm] + 0.73 H+ [cytoplasm] + 0.001 tRNA(Cys) [cytoplasm] + 0.004 tRNA(Asp) [cytoplasm] + 0.006 tRNA(Glu) [cytoplasm] + 0.006 tRNA(Phe) [cytoplasm] + 0.016 tRNA(Gly) [cytoplasm] + 0.002 tRNA(His) [cytoplasm] + 0.006 tRNA(Ile) [cytoplasm] + 0.018 tRNA(Lys) [cytoplasm] + 0.01 tRNA(Leu) [cytoplasm] + 0.003 tRNA(Met) [cytoplasm] + 0.008 tRNA(Asn) [cytoplasm] + 0.009 tRNA(Pro) [cytoplasm] + 0.004 tRNA(Gln) [cytoplasm] + 0.009 tRNA(Arg) [cytoplasm] + 0.009 tRNA(Ser) [cytoplasm] + 0.011 tRNA(Thr) [cytoplasm] + 0.01 tRNA(Val) [cytoplasm] + 0.002 tRNA(Trp) [cytoplasm] + 0.008 tRNA(Tyr) [cytoplasm] + 0.146 capacity pm_translation [cytoplasm] + 0.292 ADP [cytoplasm] + 0.0073 capacity pm_folding [cytoplasm] + 0.0073 capacity pm_tom_translocation [cytoplasm] + 0.146 ADP [mitochondrion] + 0.146 phosphate [mitochondrion] + 0.146 H+ [mitochondrion] + 0.0073 capacity pm_tim23_translocation [cytoplasm] + macromolecule YBR282W (P36526) [mitochondrion] | several | - | - | -
PROD_YBR291C: production reaction for YBR291C (µmol) | 0.027 Ala-tRNA(Ala) [cytoplasm] + 0.598 GTP [cytoplasm] + 1.196 H2O [cytoplasm] + 0.004 Cys-tRNA(Cys) [cytoplasm] + 0.014 Asp-tRNA(Asp) [cytoplasm] + 0.009 Glu-tRNA(Glu) [cytoplasm] + 0.014 Phe-tRNA(Phe) [cytoplasm] + 0.028 Gly-tRNA(Gly) [cytoplasm] + 0.002 His-tRNA(His) [cytoplasm] + 0.018 Ile-tRNA(Ile) [cytoplasm] + 0.023 Lys-tRNA(Lys) [cytoplasm] + 0.03 Leu-tRNA(Leu) [cytoplasm] + 0.007 Met-tRNA(Met) [cytoplasm] + 0.008 Asn-tRNA(Asn) [cytoplasm] + 0.011 Pro-tRNA(Pro) [cytoplasm] + 0.007 Gln-tRNA(Gln) [cytoplasm] + 0.014 Arg-tRNA(Arg) [cytoplasm] + 0.026 Ser-tRNA(Ser) [cytoplasm] + 0.025 Thr-tRNA(Thr) [cytoplasm] + 0.02 Val-tRNA(Val) [cytoplasm] + 0.001 Trp-tRNA(Trp) [cytoplasm] + 0.011 Tyr-tRNA(Tyr) [cytoplasm] + 0.598 ATP [cytoplasm] + 0.299 ATP [mitochondrion] + 0.299 H2O [mitochondrion] → 0.027 tRNA(Ala) [cytoplasm] + 0.598 GDP [cytoplasm] + 1.196 phosphate [cytoplasm] + 1.495 H+ [cytoplasm] + 0.004 tRNA(Cys) [cytoplasm] + 0.014 tRNA(Asp) [cytoplasm] + 0.009 tRNA(Glu) [cytoplasm] + 0.014 tRNA(Phe) [cytoplasm] + 0.028 tRNA(Gly) [cytoplasm] + 0.002 tRNA(His) [cytoplasm] + 0.018 tRNA(Ile) [cytoplasm] + 0.023 tRNA(Lys) [cytoplasm] + 0.03 tRNA(Leu) [cytoplasm] + 0.007 tRNA(Met) [cytoplasm] + 0.008 tRNA(Asn) [cytoplasm] + 0.011 tRNA(Pro) [cytoplasm] + 0.007 tRNA(Gln) [cytoplasm] + 0.014 tRNA(Arg) [cytoplasm] + 0.026 tRNA(Ser) [cytoplasm] + 0.025 tRNA(Thr) [cytoplasm] + 0.02 tRNA(Val) [cytoplasm] + 0.001 tRNA(Trp) [cytoplasm] + 0.011 tRNA(Tyr) [cytoplasm] + 0.299 capacity pm_translation [cytoplasm] + 0.598 ADP [cytoplasm] + 0.01495 capacity pm_folding [cytoplasm] + 0.01495 capacity pm_tom_translocation [cytoplasm] + 0.299 ADP [mitochondrion] + 0.299 phosphate [mitochondrion] + 0.299 H+ [mitochondrion] + 0.01495 capacity pm_tim22_translocation [cytoplasm] + macromolecule YBR291C (P38152) [mitochondrial membrane] | several | - | - | -
V_EC_CITtcm: CITtcm_enzyme concentration (µmol) | macromolecule YBR291C (P38152) [mitochondrial membrane] + 214.698 fwd efficiency CITtcm_enzyme [cytoplasm] + 193.228 rev efficiency CITtcm_enzyme [cytoplasm] → 0.299 compartment density for mm [mitochondrial membrane] + 0.299 compartment density for cell [cell] | several | - | CTP1 | -
V_EC_CITtbm: CITtbm_enzyme concentration (µmol) | macromolecule YBR291C (P38152) [mitochondrial membrane] + 193.228 fwd efficiency CITtbm_enzyme [cytoplasm] + 214.698 rev efficiency CITtbm_enzyme [cytoplasm] → 0.299 compartment density for mm [mitochondrial membrane] + 0.299 compartment density for cell [cell] | several | - | CTP1 | -
V_EC_CITtam: CITtam_enzyme concentration (µmol) | macromolecule YBR291C (P38152) [mitochondrial membrane] + 193.228 fwd efficiency CITtam_enzyme [cytoplasm] + 214.698 rev efficiency CITtam_enzyme [cytoplasm] → 0.299 compartment density for mm [mitochondrial membrane] + 0.299 compartment density for cell [cell] | several | - | CTP1 | -
PROD_YBR293W: production reaction for YBR293W (µmol) | 0.027 Ala-tRNA(Ala) [cytoplasm] + 0.948 GTP [cytoplasm] + 1.422 H2O [cytoplasm] + 0.008 Cys-tRNA(Cys) [cytoplasm] + 0.009 Asp-tRNA(Asp) [cytoplasm] + 0.007 Glu-tRNA(Glu) [cytoplasm] + 0.033 Phe-tRNA(Phe) [cytoplasm] + 0.039 Gly-tRNA(Gly) [cytoplasm] + 0.003 His-tRNA(His) [cytoplasm] + 0.049 Ile-tRNA(Ile) [cytoplasm] + 0.02 Lys-tRNA(Lys) [cytoplasm] + 0.074 Leu-tRNA(Leu) [cytoplasm] + 0.01 Met-tRNA(Met) [cytoplasm] + 0.021 Asn-tRNA(Asn) [cytoplasm] + 0.014 Pro-tRNA(Pro) [cytoplasm] + 0.013 Gln-tRNA(Gln) [cytoplasm] + 0.016 Arg-tRNA(Arg) [cytoplasm] + 0.058 Ser-tRNA(Ser) [cytoplasm] + 0.031 Thr-tRNA(Thr) [cytoplasm] + 0.022 Val-tRNA(Val) [cytoplasm] + 0.006 Trp-tRNA(Trp) [cytoplasm] + 0.014 Tyr-tRNA(Tyr) [cytoplasm] + 0.474 ATP [cytoplasm] → 0.027 tRNA(Ala) [cytoplasm] + 0.948 GDP [cytoplasm] + 1.422 phosphate [cytoplasm] + 1.896 H+ [cytoplasm] + 0.008 tRNA(Cys) [cytoplasm] + 0.009 tRNA(Asp) [cytoplasm] + 0.007 tRNA(Glu) [cytoplasm] + 0.033 tRNA(Phe) [cytoplasm] + 0.039 tRNA(Gly) [cytoplasm] + 0.003 tRNA(His) [cytoplasm] + 0.049 tRNA(Ile) [cytoplasm] + 0.02 tRNA(Lys) [cytoplasm] + 0.074 tRNA(Leu) [cytoplasm] + 0.01 tRNA(Met) [cytoplasm] + 0.021 tRNA(Asn) [cytoplasm] + 0.014 tRNA(Pro) [cytoplasm] + 0.013 tRNA(Gln) [cytoplasm] + 0.016 tRNA(Arg) [cytoplasm] + 0.058 tRNA(Ser) [cytoplasm] + 0.031 tRNA(Thr) [cytoplasm] + 0.022 tRNA(Val) [cytoplasm] + 0.006 tRNA(Trp) [cytoplasm] + 0.014 tRNA(Tyr) [cytoplasm] + 0.474 capacity pm_translation [cytoplasm] + 0.474 ADP [cytoplasm] + 0.0237 capacity pm_folding [cytoplasm] + macromolecule YBR293W (P38358) [vacuole] | several | - | - | -
V_EC_HISt6_iso1: HISt6_iso1_enzyme concentration (µmol) | macromolecule YBR293W (P38358) [vacuole] + 45 fwd efficiency HISt6_iso1_enzyme [cytoplasm] → 0.474 compartment density for v [vacuole] + 0.474 compartment density for cell [cell] | several | - | VBA2 | -
V_EC_ARGt6_iso1: ARGt6_iso1_enzyme concentration (µmol) | macromolecule YBR293W (P38358) [vacuole] + 45 fwd efficiency ARGt6_iso1_enzyme [cytoplasm] → 0.474 compartment density for v [vacuole] + 0.474 compartment density for cell [cell] | several | - | VBA2 | -
V_EC_LYSt6_iso1: LYSt6_iso1_enzyme concentration (µmol) | macromolecule YBR293W (P38358) [vacuole] + 45 fwd efficiency LYSt6_iso1_enzyme [cytoplasm] → 0.474 compartment density for v [vacuole] + 0.474 compartment density for cell [cell] | several | - | VBA2 | -
V_EC_TYRt6_iso1: TYRt6_iso1_enzyme concentration (µmol) | macromolecule YBR293W (P38358) [vacuole] + 45 fwd efficiency TYRt6_iso1_enzyme [cytoplasm] → 0.474 compartment density for v [vacuole] + 0.474 compartment density for cell [cell] | several | - | VBA2 | -
PROD_YBR294W: production reaction for YBR294W (µmol) | 0.058 Ala-tRNA(Ala) [cytoplasm] + 1.718 GTP [cytoplasm] + 6.013 H2O [cytoplasm] + 0.014 Cys-tRNA(Cys) [cytoplasm] + 0.043 Asp-tRNA(Asp) [cytoplasm] + 0.043 Glu-tRNA(Glu) [cytoplasm] + 0.046 Phe-tRNA(Phe) [cytoplasm] + 0.046 Gly-tRNA(Gly) [cytoplasm] + 0.015 His-tRNA(His) [cytoplasm] + 0.063 Ile-tRNA(Ile) [cytoplasm] + 0.05 Lys-tRNA(Lys) [cytoplasm] + 0.075 Leu-tRNA(Leu) [cytoplasm] + 0.011 Met-tRNA(Met) [cytoplasm] + 0.041 Asn-tRNA(Asn) [cytoplasm] + 0.039 Pro-tRNA(Pro) [cytoplasm] + 0.018 Gln-tRNA(Gln) [cytoplasm] + 0.031 Arg-tRNA(Arg) [cytoplasm] + 0.081 Ser-tRNA(Ser) [cytoplasm] + 0.057 Thr-tRNA(Thr) [cytoplasm] + 0.074 Val-tRNA(Val) [cytoplasm] + 0.016 Trp-tRNA(Trp) [cytoplasm] + 0.038 Tyr-tRNA(Tyr) [cytoplasm] + 4.295 ATP [cytoplasm] + 0.001 GPI anchored protein (1 short and 1 long chain FAs) [endoplasmic reticulum] + 0.002 protein N-glycosylated [cell envelope] → 0.058 tRNA(Ala) [cytoplasm] + 1.718 GDP [cytoplasm] + 6.013 phosphate [cytoplasm] + 6.872 H+ [cytoplasm] + 0.014 tRNA(Cys) [cytoplasm] + 0.043 tRNA(Asp) [cytoplasm] + 0.043 tRNA(Glu) [cytoplasm] + 0.046 tRNA(Phe) [cytoplasm] + 0.046 tRNA(Gly) [cytoplasm] + 0.015 tRNA(His) [cytoplasm] + 0.063 tRNA(Ile) [cytoplasm] + 0.05 tRNA(Lys) [cytoplasm] + 0.075 tRNA(Leu) [cytoplasm] + 0.011 tRNA(Met) [cytoplasm] + 0.041 tRNA(Asn) [cytoplasm] + 0.039 tRNA(Pro) [cytoplasm] + 0.018 tRNA(Gln) [cytoplasm] + 0.031 tRNA(Arg) [cytoplasm] + 0.081 tRNA(Ser) [cytoplasm] + 0.057 tRNA(Thr) [cytoplasm] + 0.074 tRNA(Val) [cytoplasm] + 0.016 tRNA(Trp) [cytoplasm] + 0.038 tRNA(Tyr) [cytoplasm] + 0.859 capacity pm_translation [cytoplasm] + 4.295 ADP [cytoplasm] + 0.04295 capacity pm_folding [cytoplasm] + 0.003 protein [endoplasmic reticulum] + 0.859 capacity pm_secretion [cytoplasm] + macromolecule YBR294W (P38359) [cell envelope] | several | - | - | -
V_EC_SO4ti_iso1: SO4ti_iso1_enzyme concentration (µmol) | macromolecule YBR294W (P38359) [cell envelope] + 1016.92 fwd efficiency SO4ti_iso1_enzyme [cytoplasm] → 0.859 compartment density for ce [cell envelope] + 0.859 compartment density for cell [cell] | several | - | SUL1 | -
PROD_YBR295W: production reaction for YBR295W (µmol) | 0.075 Ala-tRNA(Ala) [cytoplasm] + 2.432 GTP [cytoplasm] + 8.512 H2O [cytoplasm] + 0.042 Cys-tRNA(Cys) [cytoplasm] + 0.054 Asp-tRNA(Asp) [cytoplasm] + 0.076 Glu-tRNA(Glu) [cytoplasm] + 0.039 Phe-tRNA(Phe) [cytoplasm] + 0.088 Gly-tRNA(Gly) [cytoplasm] + 0.029 His-tRNA(His) [cytoplasm] + 0.095 Ile-tRNA(Ile) [cytoplasm] + 0.077 Lys-tRNA(Lys) [cytoplasm] + 0.096 Leu-tRNA(Leu) [cytoplasm] + 0.019 Met-tRNA(Met) [cytoplasm] + 0.051 Asn-tRNA(Asn) [cytoplasm] + 0.034 Pro-tRNA(Pro) [cytoplasm] + 0.031 Gln-tRNA(Gln) [cytoplasm] + 0.055 Arg-tRNA(Arg) [cytoplasm] + 0.136 Ser-tRNA(Ser) [cytoplasm] + 0.08 Thr-tRNA(Thr) [cytoplasm] + 0.109 Val-tRNA(Val) [cytoplasm] + 0.006 Trp-tRNA(Trp) [cytoplasm] + 0.024 Tyr-tRNA(Tyr) [cytoplasm] + 6.08 ATP [cytoplasm] + 0.001 GPI anchored protein (1 short and 1 long chain FAs) [endoplasmic reticulum] + 0.002 protein N-glycosylated [cell envelope] → 0.075 tRNA(Ala) [cytoplasm] + 2.432 GDP [cytoplasm] + 8.512 phosphate [cytoplasm] + 9.728 H+ [cytoplasm] + 0.042 tRNA(Cys) [cytoplasm] + 0.054 tRNA(Asp) [cytoplasm] + 0.076 tRNA(Glu) [cytoplasm] + 0.039 tRNA(Phe) [cytoplasm] + 0.088 tRNA(Gly) [cytoplasm] + 0.029 tRNA(His) [cytoplasm] + 0.095 tRNA(Ile) [cytoplasm] + 0.077 tRNA(Lys) [cytoplasm] + 0.096 tRNA(Leu) [cytoplasm] + 0.019 tRNA(Met) [cytoplasm] + 0.051 tRNA(Asn) [cytoplasm] + 0.034 tRNA(Pro) [cytoplasm] + 0.031 tRNA(Gln) [cytoplasm] + 0.055 tRNA(Arg) [cytoplasm] + 0.136 tRNA(Ser) [cytoplasm] + 0.08 tRNA(Thr) [cytoplasm] + 0.109 tRNA(Val) [cytoplasm] + 0.006 tRNA(Trp) [cytoplasm] + 0.024 tRNA(Tyr) [cytoplasm] + 1.216 capacity pm_translation [cytoplasm] + 6.08 ADP [cytoplasm] + 0.0608 capacity pm_folding [cytoplasm] + 0.003 protein [endoplasmic reticulum] + 1.216 capacity pm_secretion [cytoplasm] + macromolecule YBR295W (P38360) [cell envelope] | several | - | - | -
V_EC_CD2abc1: CD2abc1_enzyme concentration (µmol) | macromolecule YBR295W (P38360) [cell envelope] + 45 fwd efficiency CD2abc1_enzyme [cytoplasm] → 1.216 compartment density for ce [cell envelope] + 1.216 compartment density for cell [cell] | several | - | PCA1 | -
PROD_YBR296C: production reaction for YBR296C (µmol) | 0.055 Ala-tRNA(Ala) [cytoplasm] + 1.148 GTP [cytoplasm] + 4.018 H2O [cytoplasm] + 0.005 Cys-tRNA(Cys) [cytoplasm] + 0.024 Asp-tRNA(Asp) [cytoplasm] + 0.02 Glu-tRNA(Glu) [cytoplasm] + 0.027 Phe-tRNA(Phe) [cytoplasm] + 0.046 Gly-tRNA(Gly) [cytoplasm] + 0.007 His-tRNA(His) [cytoplasm] + 0.053 Ile-tRNA(Ile) [cytoplasm] + 0.024 Lys-tRNA(Lys) [cytoplasm] + 0.053 Leu-tRNA(Leu) [cytoplasm] + 0.015 Met-tRNA(Met) [cytoplasm] + 0.026 Asn-tRNA(Asn) [cytoplasm] + 0.018 Pro-tRNA(Pro) [cytoplasm] + 0.015 Gln-tRNA(Gln) [cytoplasm] + 0.016 Arg-tRNA(Arg) [cytoplasm] + 0.048 Ser-tRNA(Ser) [cytoplasm] + 0.038 Thr-tRNA(Thr) [cytoplasm] + 0.047 Val-tRNA(Val) [cytoplasm] + 0.018 Trp-tRNA(Trp) [cytoplasm] + 0.019 Tyr-tRNA(Tyr) [cytoplasm] + 2.87 ATP [cytoplasm] + 0.001 GPI anchored protein (1 short and 1 long chain FAs) [endoplasmic reticulum] + 0.002 protein N-glycosylated [cell envelope] → 0.055 tRNA(Ala) [cytoplasm] + 1.148 GDP [cytoplasm] + 4.018 phosphate [cytoplasm] + 4.592 H+ [cytoplasm] + 0.005 tRNA(Cys) [cytoplasm] + 0.024 tRNA(Asp) [cytoplasm] + 0.02 tRNA(Glu) [cytoplasm] + 0.027 tRNA(Phe) [cytoplasm] + 0.046 tRNA(Gly) [cytoplasm] + 0.007 tRNA(His) [cytoplasm] + 0.053 tRNA(Ile) [cytoplasm] + 0.024 tRNA(Lys) [cytoplasm] + 0.053 tRNA(Leu) [cytoplasm] + 0.015 tRNA(Met) [cytoplasm] + 0.026 tRNA(Asn) [cytoplasm] + 0.018 tRNA(Pro) [cytoplasm] + 0.015 tRNA(Gln) [cytoplasm] + 0.016 tRNA(Arg) [cytoplasm] + 0.048 tRNA(Ser) [cytoplasm] + 0.038 tRNA(Thr) [cytoplasm] + 0.047 tRNA(Val) [cytoplasm] + 0.018 tRNA(Trp) [cytoplasm] + 0.019 tRNA(Tyr) [cytoplasm] + 0.574 capacity pm_translation [cytoplasm] + 2.87 ADP [cytoplasm] + 0.0287 capacity pm_folding [cytoplasm] + 0.003 protein [endoplasmic reticulum] + 0.574 capacity pm_secretion [cytoplasm] + macromolecule YBR296C (P38361) [cell envelope] | several | - | - | -
V_EC_PIt8_iso1: PIt8_iso1_enzyme concentration (µmol) | macromolecule YBR296C (P38361) [cell envelope] + 114.907 fwd efficiency PIt8_iso1_enzyme [cytoplasm] + 69.5186 rev efficiency PIt8_iso1_enzyme [cytoplasm] → 0.574 compartment density for ce [cell envelope] + 0.574 compartment density for cell [cell] | several | - | PHO89 | -
PROD_YBR298C: production reaction for YBR298C (µmol) | 0.056 Ala-tRNA(Ala) [cytoplasm] + 1.228 GTP [cytoplasm] + 4.298 H2O [cytoplasm] + 0.018 Cys-tRNA(Cys) [cytoplasm] + 0.026 Asp-tRNA(Asp) [cytoplasm] + 0.036 Glu-tRNA(Glu) [cytoplasm] + 0.034 Phe-tRNA(Phe) [cytoplasm] + 0.049 Gly-tRNA(Gly) [cytoplasm] + 0.003 His-tRNA(His) [cytoplasm] + 0.04 Ile-tRNA(Ile) [cytoplasm] + 0.036 Lys-tRNA(Lys) [cytoplasm] + 0.062 Leu-tRNA(Leu) [cytoplasm] + 0.018 Met-tRNA(Met) [cytoplasm] + 0.025 Asn-tRNA(Asn) [cytoplasm] + 0.021 Pro-tRNA(Pro) [cytoplasm] + 0.018 Gln-tRNA(Gln) [cytoplasm] + 0.021 Arg-tRNA(Arg) [cytoplasm] + 0.044 Ser-tRNA(Ser) [cytoplasm] + 0.032 Thr-tRNA(Thr) [cytoplasm] + 0.033 Val-tRNA(Val) [cytoplasm] + 0.016 Trp-tRNA(Trp) [cytoplasm] + 0.026 Tyr-tRNA(Tyr) [cytoplasm] + 3.07 ATP [cytoplasm] + 0.001 GPI anchored protein (1 short and 1 long chain FAs) [endoplasmic reticulum] + 0.002 protein N-glycosylated [cell envelope] → 0.056 tRNA(Ala) [cytoplasm] + 1.228 GDP [cytoplasm] + 4.298 phosphate [cytoplasm] + 4.912 H+ [cytoplasm] + 0.018 tRNA(Cys) [cytoplasm] + 0.026 tRNA(Asp) [cytoplasm] + 0.036 tRNA(Glu) [cytoplasm] + 0.034 tRNA(Phe) [cytoplasm] + 0.049 tRNA(Gly) [cytoplasm] + 0.003 tRNA(His) [cytoplasm] + 0.04 tRNA(Ile) [cytoplasm] + 0.036 tRNA(Lys) [cytoplasm] + 0.062 tRNA(Leu) [cytoplasm] + 0.018 tRNA(Met) [cytoplasm] + 0.025 tRNA(Asn) [cytoplasm] + 0.021 tRNA(Pro) [cytoplasm] + 0.018 tRNA(Gln) [cytoplasm] + 0.021 tRNA(Arg) [cytoplasm] + 0.044 tRNA(Ser) [cytoplasm] + 0.032 tRNA(Thr) [cytoplasm] + 0.033 tRNA(Val) [cytoplasm] + 0.016 tRNA(Trp) [cytoplasm] + 0.026 tRNA(Tyr) [cytoplasm] + 0.614 capacity pm_translation [cytoplasm] + 3.07 ADP [cytoplasm] + 0.0307 capacity pm_folding [cytoplasm] + 0.003 protein [endoplasmic reticulum] + 0.614 capacity pm_secretion [cytoplasm] + macromolecule YBR298C (P38156) [cell envelope] | several | - | - | -
V_EC_MALTt2_iso1: MALTt2_iso1_enzyme concentration (µmol) | macromolecule YBR298C (P38156) [cell envelope] → 0.614 compartment density for ce [cell envelope] + 0.614 compartment density for cell [cell] | several | - | MAL31 | -
PROD_YBR299W: production reaction for YBR299W (µmol) | 0.025 Ala-tRNA(Ala) + 1.168 GTP + 1.752 H2O + 0.005 Cys-tRNA(Cys) + 0.045 Asp-tRNA(Asp) + 0.043 Glu-tRNA(Glu) + 0.042 Phe-tRNA(Phe) + 0.037 Gly-tRNA(Gly) + 0.014 His-tRNA(His) + 0.035 Ile-tRNA(Ile) + 0.046 Lys-tRNA(Lys) + 0.038 Leu-tRNA(Leu) + 0.008 Met-tRNA(Met) + 0.029 Asn-tRNA(Asn) + 0.028 Pro-tRNA(Pro) + 0.017 Gln-tRNA(Gln) + 0.026 Arg-tRNA(Arg) + 0.044 Ser-tRNA(Ser) + 0.033 Thr-tRNA(Thr) + 0.023 Val-tRNA(Val) + 0.02 Trp-tRNA(Trp) + 0.026 Tyr-tRNA(Tyr) + 0.584 ATP → 0.025 tRNA(Ala) + 1.168 GDP + 1.752 phosphate + 2.336 H+ + 0.005 tRNA(Cys) + 0.045 tRNA(Asp) + 0.043 tRNA(Glu) + 0.042 tRNA(Phe) + 0.037 tRNA(Gly) + 0.014 tRNA(His) + 0.035 tRNA(Ile) + 0.046 tRNA(Lys) + 0.038 tRNA(Leu) + 0.008 tRNA(Met) + 0.029 tRNA(Asn) + 0.028 tRNA(Pro) + 0.017 tRNA(Gln) + 0.026 tRNA(Arg) + 0.044 tRNA(Ser) + 0.033 tRNA(Thr) + 0.023 tRNA(Val) + 0.02 tRNA(Trp) + 0.026 tRNA(Tyr) + 0.584 capacity pm_translation + 0.584 ADP + 0.0292 capacity pm_folding + macromolecule YBR299W (P38158) | cytoplasm | - | - | -
V_EC_r_4420_iso1: r_4420_iso1_enzyme concentration (µmol) | macromolecule YBR299W (P38158) [cytoplasm] + 18.36 fwd efficiency r_4420_iso1_enzyme [cytoplasm] + 18.36 rev efficiency r_4420_iso1_enzyme [cytoplasm] → 0.584 compartment density for c [cytoplasm] + 0.584 compartment density for cell [cell] | several | - | MAL32 | -
V_EC_MALT_iso1: MALT_iso1_enzyme concentration (µmol) | macromolecule YBR299W (P38158) [cytoplasm] + 12.816 fwd efficiency MALT_iso1_enzyme [cytoplasm] → 0.584 compartment density for c [cytoplasm] + 0.584 compartment density for cell [cell] | several | - | MAL32 | -
V_EC_MLTG1e_iso1: MLTG1e_iso1_enzyme concentration (µmol) | macromolecule YBR299W (P38158) [cytoplasm] + 30.06 fwd efficiency MLTG1e_iso1_enzyme [cytoplasm] → 0.584 compartment density for c [cytoplasm] + 0.584 compartment density for cell [cell] | several | - | MAL32 | -
PROD_YCL004W: production reaction for YCL004W (µmol) | 0.029 Ala-tRNA(Ala) [cytoplasm] + 1.042 GTP [cytoplasm] + 2.084 H2O [cytoplasm] + 0.005 Cys-tRNA(Cys) [cytoplasm] + 0.022 Asp-tRNA(Asp) [cytoplasm] + 0.019 Glu-tRNA(Glu) [cytoplasm] + 0.026 Phe-tRNA(Phe) [cytoplasm] + 0.024 Gly-tRNA(Gly) [cytoplasm] + 0.008 His-tRNA(His) [cytoplasm] + 0.033 Ile-tRNA(Ile) [cytoplasm] + 0.042 Lys-tRNA(Lys) [cytoplasm] + 0.064 Leu-tRNA(Leu) [cytoplasm] + 0.005 Met-tRNA(Met) [cytoplasm] + 0.032 Asn-tRNA(Asn) [cytoplasm] + 0.026 Pro-tRNA(Pro) [cytoplasm] + 0.024 Gln-tRNA(Gln) [cytoplasm] + 0.026 Arg-tRNA(Arg) [cytoplasm] + 0.049 Ser-tRNA(Ser) [cytoplasm] + 0.034 Thr-tRNA(Thr) [cytoplasm] + 0.021 Val-tRNA(Val) [cytoplasm] + 0.007 Trp-tRNA(Trp) [cytoplasm] + 0.025 Tyr-tRNA(Tyr) [cytoplasm] + 1.042 ATP [cytoplasm] + 0.521 ATP [mitochondrion] + 0.521 H2O [mitochondrion] → 0.029 tRNA(Ala) [cytoplasm] + 1.042 GDP [cytoplasm] + 2.084 phosphate [cytoplasm] + 2.605 H+ [cytoplasm] + 0.005 tRNA(Cys) [cytoplasm] + 0.022 tRNA(Asp) [cytoplasm] + 0.019 tRNA(Glu) [cytoplasm] + 0.026 tRNA(Phe) [cytoplasm] + 0.024 tRNA(Gly) [cytoplasm] + 0.008 tRNA(His) [cytoplasm] + 0.033 tRNA(Ile) [cytoplasm] + 0.042 tRNA(Lys) [cytoplasm] + 0.064 tRNA(Leu) [cytoplasm] + 0.005 tRNA(Met) [cytoplasm] + 0.032 tRNA(Asn) [cytoplasm] + 0.026 tRNA(Pro) [cytoplasm] + 0.024 tRNA(Gln) [cytoplasm] + 0.026 tRNA(Arg) [cytoplasm] + 0.049 tRNA(Ser) [cytoplasm] + 0.034 tRNA(Thr) [cytoplasm] + 0.021 tRNA(Val) [cytoplasm] + 0.007 tRNA(Trp) [cytoplasm] + 0.025 tRNA(Tyr) [cytoplasm] + 0.521 capacity pm_translation [cytoplasm] + 1.042 ADP [cytoplasm] + 0.02605 capacity pm_folding [cytoplasm] + 0.02605 capacity pm_tom_translocation [cytoplasm] + 0.521 ADP [mitochondrion] + 0.521 phosphate [mitochondrion] + 0.521 H+ [mitochondrion] + 0.02605 capacity pm_tim22_translocation [cytoplasm] + macromolecule YCL004W (P25578) [mitochondrial membrane] | several | - | - | -
V_EC_r_2536: r_2536_enzyme concentration (µmol) | macromolecule YCL004W (P25578) [mitochondrial membrane] + 43.848 fwd efficiency r_2536_enzyme [cytoplasm] → 0.521 compartment density for mm [mitochondrial membrane] + 0.521 compartment density for cell [cell] | several | - | PGS1 | -
V_EC_r_2539: r_2539_enzyme concentration (µmol) | macromolecule YCL004W (P25578) [mitochondrial membrane] + 43.848 fwd efficiency r_2539_enzyme [cytoplasm] → 0.521 compartment density for mm [mitochondrial membrane] + 0.521 compartment density for cell [cell] | several | - | PGS1 | -
V_EC_r_2540: r_2540_enzyme concentration (µmol) | macromolecule YCL004W (P25578) [mitochondrial membrane] + 43.848 fwd efficiency r_2540_enzyme [cytoplasm] → 0.521 compartment density for mm [mitochondrial membrane] + 0.521 compartment density for cell [cell] | several | - | PGS1 | -
V_EC_r_2541: r_2541_enzyme concentration (µmol) | macromolecule YCL004W (P25578) [mitochondrial membrane] + 43.848 fwd efficiency r_2541_enzyme [cytoplasm] → 0.521 compartment density for mm [mitochondrial membrane] + 0.521 compartment density for cell [cell] | several | - | PGS1 | -
V_EC_r_2537: r_2537_enzyme concentration (µmol) | macromolecule YCL004W (P25578) [mitochondrial membrane] + 43.848 fwd efficiency r_2537_enzyme [cytoplasm] → 0.521 compartment density for mm [mitochondrial membrane] + 0.521 compartment density for cell [cell] | several | - | PGS1 | -
V_EC_r_2538: r_2538_enzyme concentration (µmol) | macromolecule YCL004W (P25578) [mitochondrial membrane] + 43.848 fwd efficiency r_2538_enzyme [cytoplasm] → 0.521 compartment density for mm [mitochondrial membrane] + 0.521 compartment density for cell [cell] | several | - | PGS1 | -
PROD_YCL005W_A: production reaction for YCL005W-A (µmol) | 0.007 Ala-tRNA(Ala) [cytoplasm] + 0.146 GTP [cytoplasm] + 0.219 H2O [cytoplasm] + 0.001 Cys-tRNA(Cys) [cytoplasm] + 0.001 Asp-tRNA(Asp) [cytoplasm] + 0.002 Glu-tRNA(Glu) [cytoplasm] + 0.006 Phe-tRNA(Phe) [cytoplasm] + 0.001 Gly-tRNA(Gly) [cytoplasm] + 0.001 His-tRNA(His) [cytoplasm] + 0.004 Ile-tRNA(Ile) [cytoplasm] + 0.001 Lys-tRNA(Lys) [cytoplasm] + 0.008 Leu-tRNA(Leu) [cytoplasm] + 0.006 Met-tRNA(Met) [cytoplasm] + 0.002 Asn-tRNA(Asn) [cytoplasm] + 0.004 Pro-tRNA(Pro) [cytoplasm] + 0.002 Gln-tRNA(Gln) [cytoplasm] + 0.004 Arg-tRNA(Arg) [cytoplasm] + 0.006 Ser-tRNA(Ser) [cytoplasm] + 0.004 Thr-tRNA(Thr) [cytoplasm] + 0.009 Val-tRNA(Val) [cytoplasm] + 0.003 Trp-tRNA(Trp) [cytoplasm] + 0.001 Tyr-tRNA(Tyr) [cytoplasm] + 0.073 ATP [cytoplasm] → 0.007 tRNA(Ala) [cytoplasm] + 0.146 GDP [cytoplasm] + 0.219 phosphate [cytoplasm] + 0.292 H+ [cytoplasm] + 0.001 tRNA(Cys) [cytoplasm] + 0.001 tRNA(Asp) [cytoplasm] + 0.002 tRNA(Glu) [cytoplasm] + 0.006 tRNA(Phe) [cytoplasm] + 0.001 tRNA(Gly) [cytoplasm] + 0.001 tRNA(His) [cytoplasm] + 0.004 tRNA(Ile) [cytoplasm] + 0.001 tRNA(Lys) [cytoplasm] + 0.008 tRNA(Leu) [cytoplasm] + 0.006 tRNA(Met) [cytoplasm] + 0.002 tRNA(Asn) [cytoplasm] + 0.004 tRNA(Pro) [cytoplasm] + 0.002 tRNA(Gln) [cytoplasm] + 0.004 tRNA(Arg) [cytoplasm] + 0.006 tRNA(Ser) [cytoplasm] + 0.004 tRNA(Thr) [cytoplasm] + 0.009 tRNA(Val) [cytoplasm] + 0.003 tRNA(Trp) [cytoplasm] + 0.001 tRNA(Tyr) [cytoplasm] + 0.073 capacity pm_translation [cytoplasm] + 0.073 ADP [cytoplasm] + 0.00365 capacity pm_folding [cytoplasm] + macromolecule YCL005W-A (Q3E7B6) [vacuole] | several | - | - | -
PROD_YCL009C: production reaction for YCL009C (µmol) | 0.025 Ala-tRNA(Ala) [cytoplasm] + 0.618 GTP [cytoplasm] + 1.236 H2O [cytoplasm] + 0.006 Cys-tRNA(Cys) [cytoplasm] + 0.013 Asp-tRNA(Asp) [cytoplasm] + 0.023 Glu-tRNA(Glu) [cytoplasm] + 0.006 Phe-tRNA(Phe) [cytoplasm] + 0.013 Gly-tRNA(Gly) [cytoplasm] + 0.01 His-tRNA(His) [cytoplasm] + 0.016 Ile-tRNA(Ile) [cytoplasm] + 0.01 Lys-tRNA(Lys) [cytoplasm] + 0.034 Leu-tRNA(Leu) [cytoplasm] + 0.007 Met-tRNA(Met) [cytoplasm] + 0.013 Asn-tRNA(Asn) [cytoplasm] + 0.017 Pro-tRNA(Pro) [cytoplasm] + 0.012 Gln-tRNA(Gln) [cytoplasm] + 0.021 Arg-tRNA(Arg) [cytoplasm] + 0.031 Ser-tRNA(Ser) [cytoplasm] + 0.02 Thr-tRNA(Thr) [cytoplasm] + 0.026 Val-tRNA(Val) [cytoplasm] + 0.001 Trp-tRNA(Trp) [cytoplasm] + 0.005 Tyr-tRNA(Tyr) [cytoplasm] + 0.618 ATP [cytoplasm] + 0.309 ATP [mitochondrion] + 0.309 H2O [mitochondrion] → 0.025 tRNA(Ala) [cytoplasm] + 0.618 GDP [cytoplasm] + 1.236 phosphate [cytoplasm] + 1.545 H+ [cytoplasm] + 0.006 tRNA(Cys) [cytoplasm] + 0.013 tRNA(Asp) [cytoplasm] + 0.023 tRNA(Glu) [cytoplasm] + 0.006 tRNA(Phe) [cytoplasm] + 0.013 tRNA(Gly) [cytoplasm] + 0.01 tRNA(His) [cytoplasm] + 0.016 tRNA(Ile) [cytoplasm] + 0.01 tRNA(Lys) [cytoplasm] + 0.034 tRNA(Leu) [cytoplasm] + 0.007 tRNA(Met) [cytoplasm] + 0.013 tRNA(Asn) [cytoplasm] + 0.017 tRNA(Pro) [cytoplasm] + 0.012 tRNA(Gln) [cytoplasm] + 0.021 tRNA(Arg) [cytoplasm] + 0.031 tRNA(Ser) [cytoplasm] + 0.02 tRNA(Thr) [cytoplasm] + 0.026 tRNA(Val) [cytoplasm] + 0.001 tRNA(Trp) [cytoplasm] + 0.005 tRNA(Tyr) [cytoplasm] + 0.309 capacity pm_translation [cytoplasm] + 0.618 ADP [cytoplasm] + 0.01545 capacity pm_folding [cytoplasm] + 0.01545 capacity pm_tom_translocation [cytoplasm] + 0.309 ADP [mitochondrion] + 0.309 phosphate [mitochondrion] + 0.309 H+ [mitochondrion] + 0.01545 capacity pm_tim23_translocation [cytoplasm] + macromolecule YCL009C (P25605) [mitochondrion] | several | - | - | -
V_EC_ACLSm_iso1: ACLSm_iso1_enzyme concentration (µmol) | macromolecule YCL009C (P25605) [mitochondrion] + macromolecule YMR108W (P07342) [mitochondrion] + 66.5343 fwd efficiency ACLSm_iso1_enzyme [cytoplasm] → 0.996 compartment density for m [mitochondrion] + 0.996 compartment density for cell [cell] | several | - | ILV6 and ILV2 | -
V_EC_ACHBSm_iso1: ACHBSm_iso1_enzyme concentration (µmol) | macromolecule YCL009C (P25605) [mitochondrion] + macromolecule YMR108W (P07342) [mitochondrion] + 66.5343 fwd efficiency ACHBSm_iso1_enzyme [cytoplasm] → 0.996 compartment density for m [mitochondrion] + 0.996 compartment density for cell [cell] | several | - | ILV6 and ILV2 | -
PROD_YCL017C: production reaction for YCL017C (µmol) | 0.05 Ala-tRNA(Ala) [cytoplasm] + 0.994 GTP [cytoplasm] + 1.988 H2O [cytoplasm] + 0.006 Cys-tRNA(Cys) [cytoplasm] + 0.026 Asp-tRNA(Asp) [cytoplasm] + 0.029 Glu-tRNA(Glu) [cytoplasm] + 0.015 Phe-tRNA(Phe) [cytoplasm] + 0.035 Gly-tRNA(Gly) [cytoplasm] + 0.016 His-tRNA(His) [cytoplasm] + 0.029 Ile-tRNA(Ile) [cytoplasm] + 0.029 Lys-tRNA(Lys) [cytoplasm] + 0.042 Leu-tRNA(Leu) [cytoplasm] + 0.013 Met-tRNA(Met) [cytoplasm] + 0.02 Asn-tRNA(Asn) [cytoplasm] + 0.021 Pro-tRNA(Pro) [cytoplasm] + 0.011 Gln-tRNA(Gln) [cytoplasm] + 0.029 Arg-tRNA(Arg) [cytoplasm] + 0.04 Ser-tRNA(Ser) [cytoplasm] + 0.033 Thr-tRNA(Thr) [cytoplasm] + 0.033 Val-tRNA(Val) [cytoplasm] + 0.003 Trp-tRNA(Trp) [cytoplasm] + 0.017 Tyr-tRNA(Tyr) [cytoplasm] + 0.001 pyridoxal 5'-phosphate [cytoplasm] + 0.994 ATP [cytoplasm] + 0.497 ATP [mitochondrion] + 0.497 H2O [mitochondrion] → 0.05 tRNA(Ala) [cytoplasm] + 0.994 GDP [cytoplasm] + 1.988 phosphate [cytoplasm] + 2.485 H+ [cytoplasm] + 0.006 tRNA(Cys) [cytoplasm] + 0.026 tRNA(Asp) [cytoplasm] + 0.029 tRNA(Glu) [cytoplasm] + 0.015 tRNA(Phe) [cytoplasm] + 0.035 tRNA(Gly) [cytoplasm] + 0.016 tRNA(His) [cytoplasm] + 0.029 tRNA(Ile) [cytoplasm] + 0.029 tRNA(Lys) [cytoplasm] + 0.042 tRNA(Leu) [cytoplasm] + 0.013 tRNA(Met) [cytoplasm] + 0.02 tRNA(Asn) [cytoplasm] + 0.021 tRNA(Pro) [cytoplasm] + 0.011 tRNA(Gln) [cytoplasm] + 0.029 tRNA(Arg) [cytoplasm] + 0.04 tRNA(Ser) [cytoplasm] + 0.033 tRNA(Thr) [cytoplasm] + 0.033 tRNA(Val) [cytoplasm] + 0.003 tRNA(Trp) [cytoplasm] + 0.017 tRNA(Tyr) [cytoplasm] + 0.497 capacity pm_translation [cytoplasm] + 0.994 ADP [cytoplasm] + 0.02485 capacity pm_folding [cytoplasm] + 0.02485 capacity pm_tom_translocation [cytoplasm] + 0.497 ADP [mitochondrion] + 0.497 phosphate [mitochondrion] + 0.497 H+ [mitochondrion] + 0.02485 capacity pm_tim23_translocation [cytoplasm] + macromolecule YCL017C (P25374) [mitochondrion] | several | - | - | -
V_EC_ISCDS: ISCDS_enzyme concentration (µmol) | 3 macromolecule YCL017C (P25374) [mitochondrion] + 3 macromolecule YER048W-A (Q6Q560) [mitochondrion] + 7.38043 fwd efficiency ISCDS_enzyme [cytoplasm] → 1.773 compartment density for m [mitochondrion] + 1.773 compartment density for cell [cell] | several | - | NFS1 and ISD11 | -
V_EC_ISCUDS: ISCUDS_enzyme concentration (µmol) | macromolecule YCL017C (P25374) [mitochondrion] + 2.0385 fwd efficiency ISCUDS_enzyme [cytoplasm] → 0.497 compartment density for m [mitochondrion] + 0.497 compartment density for cell [cell] | several | - | NFS1 | -
V_EC_ISCUST: ISCUST_enzyme concentration (µmol) | macromolecule YCL017C (P25374) [mitochondrion] + 2.0385 fwd efficiency ISCUST_enzyme [cytoplasm] → 0.497 compartment density for m [mitochondrion] + 0.497 compartment density for cell [cell] | several | - | NFS1 | -
PROD_YCL018W: production reaction for YCL018W (µmol) | 0.037 Ala-tRNA(Ala) + 0.728 GTP + 1.092 H2O + 0.002 Cys-tRNA(Cys) + 0.023 Asp-tRNA(Asp) + 0.023 Glu-tRNA(Glu) + 0.01 Phe-tRNA(Phe) + 0.029 Gly-tRNA(Gly) + 0.006 His-tRNA(His) + 0.025 Ile-tRNA(Ile) + 0.028 Lys-tRNA(Lys) + 0.04 Leu-tRNA(Leu) + 0.007 Met-tRNA(Met) + 0.014 Asn-tRNA(Asn) + 0.023 Pro-tRNA(Pro) + 0.009 Gln-tRNA(Gln) + 0.011 Arg-tRNA(Arg) + 0.025 Ser-tRNA(Ser) + 0.016 Thr-tRNA(Thr) + 0.028 Val-tRNA(Val) + 0.004 Trp-tRNA(Trp) + 0.004 Tyr-tRNA(Tyr) + 0.001 Mg(2+) + 0.364 ATP → 0.037 tRNA(Ala) + 0.728 GDP + 1.092 phosphate + 1.456 H+ + 0.002 tRNA(Cys) + 0.023 tRNA(Asp) + 0.023 tRNA(Glu) + 0.01 tRNA(Phe) + 0.029 tRNA(Gly) + 0.006 tRNA(His) + 0.025 tRNA(Ile) + 0.028 tRNA(Lys) + 0.04 tRNA(Leu) + 0.007 tRNA(Met) + 0.014 tRNA(Asn) + 0.023 tRNA(Pro) + 0.009 tRNA(Gln) + 0.011 tRNA(Arg) + 0.025 tRNA(Ser) + 0.016 tRNA(Thr) + 0.028 tRNA(Val) + 0.004 tRNA(Trp) + 0.004 tRNA(Tyr) + 0.364 capacity pm_translation + 0.364 ADP + 0.0182 capacity pm_folding + macromolecule YCL018W (P04173) | cytoplasm | - | - | -
V_EC_IPMD: IPMD_enzyme concentration (µmol) | 2 macromolecule YCL018W (P04173) [cytoplasm] + 19.699 fwd efficiency IPMD_enzyme [cytoplasm] → 0.728 compartment density for c [cytoplasm] + 0.728 compartment density for cell [cell] | several | - | LEU2 | -
PROD_YCL025C: production reaction for YCL025C (µmol) | 0.063 Ala-tRNA(Ala) [cytoplasm] + 1.266 GTP [cytoplasm] + 4.431 H2O [cytoplasm] + 0.011 Cys-tRNA(Cys) [cytoplasm] + 0.025 Asp-tRNA(Asp) [cytoplasm] + 0.029 Glu-tRNA(Glu) [cytoplasm] + 0.04 Phe-tRNA(Phe) [cytoplasm] + 0.056 Gly-tRNA(Gly) [cytoplasm] + 0.013 His-tRNA(His) [cytoplasm] + 0.052 Ile-tRNA(Ile) [cytoplasm] + 0.027 Lys-tRNA(Lys) [cytoplasm] + 0.06 Leu-tRNA(Leu) [cytoplasm] + 0.015 Met-tRNA(Met) [cytoplasm] + 0.022 Asn-tRNA(Asn) [cytoplasm] + 0.021 Pro-tRNA(Pro) [cytoplasm] + 0.023 Gln-tRNA(Gln) [cytoplasm] + 0.024 Arg-tRNA(Arg) [cytoplasm] + 0.047 Ser-tRNA(Ser) [cytoplasm] + 0.03 Thr-tRNA(Thr) [cytoplasm] + 0.038 Val-tRNA(Val) [cytoplasm] + 0.012 Trp-tRNA(Trp) [cytoplasm] + 0.025 Tyr-tRNA(Tyr) [cytoplasm] + 3.165 ATP [cytoplasm] + 0.001 GPI anchored protein (1 short and 1 long chain FAs) [endoplasmic reticulum] + 0.002 protein N-glycosylated [cell envelope] → 0.063 tRNA(Ala) [cytoplasm] + 1.266 GDP [cytoplasm] + 4.431 phosphate [cytoplasm] + 5.064 H+ [cytoplasm] + 0.011 tRNA(Cys) [cytoplasm] + 0.025 tRNA(Asp) [cytoplasm] + 0.029 tRNA(Glu) [cytoplasm] + 0.04 tRNA(Phe) [cytoplasm] + 0.056 tRNA(Gly) [cytoplasm] + 0.013 tRNA(His) [cytoplasm] + 0.052 tRNA(Ile) [cytoplasm] + 0.027 tRNA(Lys) [cytoplasm] + 0.06 tRNA(Leu) [cytoplasm] + 0.015 tRNA(Met) [cytoplasm] + 0.022 tRNA(Asn) [cytoplasm] + 0.021 tRNA(Pro) [cytoplasm] + 0.023 tRNA(Gln) [cytoplasm] + 0.024 tRNA(Arg) [cytoplasm] + 0.047 tRNA(Ser) [cytoplasm] + 0.03 tRNA(Thr) [cytoplasm] + 0.038 tRNA(Val) [cytoplasm] + 0.012 tRNA(Trp) [cytoplasm] + 0.025 tRNA(Tyr) [cytoplasm] + 0.633 capacity pm_translation [cytoplasm] + 3.165 ADP [cytoplasm] + 0.03165 capacity pm_folding [cytoplasm] + 0.003 protein [endoplasmic reticulum] + 0.633 capacity pm_secretion [cytoplasm] + macromolecule YCL025C (P25376) [cell envelope] | several | - | - | -
V_EC_THRt2r_iso1: THRt2r_iso1_enzyme concentration (µmol) | macromolecule YCL025C (P25376) [cell envelope] → 0.633 compartment density for ce [cell envelope] + 0.633 compartment density for cell [cell] | several | - | AGP1 | -
V_EC_GLUt2r_iso1: GLUt2r_iso1_enzyme concentration (µmol) | macromolecule YCL025C (P25376) [cell envelope] → 0.633 compartment density for ce [cell envelope] + 0.633 compartment density for cell [cell] | several | - | AGP1 | -
V_EC_METt2r_iso2: METt2r_iso2_enzyme concentration (µmol) | macromolecule YCL025C (P25376) [cell envelope] → 0.633 compartment density for ce [cell envelope] + 0.633 compartment density for cell [cell] | several | - | AGP1 | -
V_EC_ILEt2r_iso3: ILEt2r_iso3_enzyme concentration (µmol) | macromolecule YCL025C (P25376) [cell envelope] → 0.633 compartment density for ce [cell envelope] + 0.633 compartment density for cell [cell] | several | - | AGP1 | -
V_EC_PHEt2r_iso2: PHEt2r_iso2_enzyme concentration (µmol) | macromolecule YCL025C (P25376) [cell envelope] → 0.633 compartment density for ce [cell envelope] + 0.633 compartment density for cell [cell] | several | - | AGP1 | -
V_EC_TYRt2r_iso3: TYRt2r_iso3_enzyme concentration (µmol) | macromolecule YCL025C (P25376) [cell envelope] → 0.633 compartment density for ce [cell envelope] + 0.633 compartment density for cell [cell] | several | - | AGP1 | -
V_EC_ASNt2r_iso1: ASNt2r_iso1_enzyme concentration (µmol) | macromolecule YCL025C (P25376) [cell envelope] → 0.633 compartment density for ce [cell envelope] + 0.633 compartment density for cell [cell] | several | - | AGP1 | -
V_EC_GLNt2r_iso1: GLNt2r_iso1_enzyme concentration (µmol) | macromolecule YCL025C (P25376) [cell envelope] → 0.633 compartment density for ce [cell envelope] + 0.633 compartment density for cell [cell] | several | - | AGP1 | -
V_EC_ALAt2r_iso1: ALAt2r_iso1_enzyme concentration (µmol) | macromolecule YCL025C (P25376) [cell envelope] → 0.633 compartment density for ce [cell envelope] + 0.633 compartment density for cell [cell] | several | - | AGP1 | -
V_EC_CYSt2r_iso3: CYSt2r_iso3_enzyme concentration (µmol) | macromolecule YCL025C (P25376) [cell envelope] → 0.633 compartment density for ce [cell envelope] + 0.633 compartment density for cell [cell] | several | - | AGP1 | -
V_EC_SERt2r_iso1: SERt2r_iso1_enzyme concentration (µmol) | macromolecule YCL025C (P25376) [cell envelope] → 0.633 compartment density for ce [cell envelope] + 0.633 compartment density for cell [cell] | several | - | AGP1 | -
V_EC_LEUt2r_iso3: LEUt2r_iso3_enzyme concentration (µmol) | macromolecule YCL025C (P25376) [cell envelope] → 0.633 compartment density for ce [cell envelope] + 0.633 compartment density for cell [cell] | several | - | AGP1 | -
V_EC_GLYt2r_iso1: GLYt2r_iso1_enzyme concentration (µmol) | macromolecule YCL025C (P25376) [cell envelope] + 4.5 rev efficiency GLYt2r_iso1_enzyme [cytoplasm] → 0.633 compartment density for ce [cell envelope] + 0.633 compartment density for cell [cell] | several | - | AGP1 | -
V_EC_VALt2r_iso3: VALt2r_iso3_enzyme concentration (µmol) | macromolecule YCL025C (P25376) [cell envelope] → 0.633 compartment density for ce [cell envelope] + 0.633 compartment density for cell [cell] | several | - | AGP1 | -
PROD_YCL030C: production reaction for YCL030C (µmol) | 0.065 Ala-tRNA(Ala) + 1.598 GTP + 2.397 H2O + 0.011 Cys-tRNA(Cys) + 0.045 Asp-tRNA(Asp) + 0.067 Glu-tRNA(Glu) + 0.027 Phe-tRNA(Phe) + 0.052 Gly-tRNA(Gly) + 0.013 His-tRNA(His) + 0.044 Ile-tRNA(Ile) + 0.063 Lys-tRNA(Lys) + 0.082 Leu-tRNA(Leu) + 0.014 Met-tRNA(Met) + 0.034 Asn-tRNA(Asn) + 0.035 Pro-tRNA(Pro) + 0.036 Gln-tRNA(Gln) + 0.024 Arg-tRNA(Arg) + 0.057 Ser-tRNA(Ser) + 0.033 Thr-tRNA(Thr) + 0.072 Val-tRNA(Val) + 0.003 Trp-tRNA(Trp) + 0.022 Tyr-tRNA(Tyr) + 0.001 Zn(2+) + 0.799 ATP → 0.065 tRNA(Ala) + 1.598 GDP + 2.397 phosphate + 3.196 H+ + 0.011 tRNA(Cys) + 0.045 tRNA(Asp) + 0.067 tRNA(Glu) + 0.027 tRNA(Phe) + 0.052 tRNA(Gly) + 0.013 tRNA(His) + 0.044 tRNA(Ile) + 0.063 tRNA(Lys) + 0.082 tRNA(Leu) + 0.014 tRNA(Met) + 0.034 tRNA(Asn) + 0.035 tRNA(Pro) + 0.036 tRNA(Gln) + 0.024 tRNA(Arg) + 0.057 tRNA(Ser) + 0.033 tRNA(Thr) + 0.072 tRNA(Val) + 0.003 tRNA(Trp) + 0.022 tRNA(Tyr) + 0.799 capacity pm_translation + 0.799 ADP + 0.03995 capacity pm_folding + macromolecule YCL030C (P00815) | cytoplasm | - | - | -
V_EC_PRAMPC: PRAMPC_enzyme concentration (µmol) | macromolecule YCL030C (P00815) [cytoplasm] + 17.195 fwd efficiency PRAMPC_enzyme [cytoplasm] → 0.799 compartment density for c [cytoplasm] + 0.799 compartment density for cell [cell] | several | - | HIS4 | -